Cardiolipin Biosynthesis CL(18:4(6Z,9Z,12Z,15Z)/22:5(4Z,7Z,10Z,13Z,16Z)/18:1(9Z)/16:0) (SMP0298579)

Organism: Mus musculus
Category: Metabolite Pathway / Metabolic

Summary
Cardiolipin (CL) is an important component of the inner mitochondrial membrane where it constitutes about 20% of the total lipid composition. It is essential for the optimal function of numerous enzymes that are involved in mitochondrial energy metabolism (Wikipedia). Cardiolipin biosynthesis occurs mainly in the mitochondria, but there also exists an alternative synthesis route for CDP-diacylglycerol that takes place in the endoplasmic reticulum. This second route may supplement this pathway. All membrane-localized enzymes are coloured dark green in the image. First, dihydroxyacetone phosphate (or glycerone phosphate) from glycolysis is used by the cytosolic enzyme glycerol-3-phosphate dehydrogenase [NAD(+)] to synthesize sn-glycerol 3-phosphate. Second, the mitochondrial outer membrane enzyme glycerol-3-phosphate acyltransferase esterifies an acyl-group to the sn-1 position of sn-glycerol 3-phosphate to form 1-acyl-sn-glycerol 3-phosphate (lysophosphatidic acid or LPA). Third, the enzyme 1-acyl-sn-glycerol-3-phosphate acyltransferase converts LPA into phosphatidic acid (PA or 1,2-diacyl-sn-glycerol 3-phosphate) by esterifying an acyl-group to the sn-2 position of the glycerol backbone. PA is then transferred to the inner mitochondrial membrane to continue cardiolipin synthesis. Fourth, magnesium-dependent phosphatidate cytidylyltransferase catalyzes the conversion of PA into CDP-diacylglycerol. Fifth, CDP-diacylglycerol--glycerol-3-phosphate 3-phosphatidyltransferase synthesizes phosphatidylglycerophosphate (PGP). Sixth, phosphatidylglycerophosphatase and protein-tyrosine phosphatase dephosphorylates PGP to form phosphatidylglycerol (PG). Last, cardiolipin synthase catalyzes the synthesis of cardiolipin by transferring a phosphatidyl group from a second CDP-diacylglycerol to PG. It requires a divalent metal cation cofactor.

References
PMID 3027100, PMID 3755721, PMID 3015943, PMID 1721057, PMID 16682971, PMID 16141072